Cardiolipin Biosynthesis CL(18:1(9Z)/18:0/16:0/18:0) (SMP0214419)

Organism: Homo sapiens
Category: Metabolite Pathway / Metabolic

Summary
Cardiolipin (CL) is an important component of the inner mitochondrial membrane where it constitutes about 20% of the total lipid composition. It is essential for the optimal function of numerous enzymes that are involved in mitochondrial energy metabolism (Wikipedia). Cardiolipin biosynthesis occurs mainly in the mitochondria, but there also exists an alternative synthesis route for CDP-diacylglycerol that takes place in the endoplasmic reticulum. This second route may supplement this pathway. All membrane-localized enzymes are coloured dark green in the image. First, dihydroxyacetone phosphate (or glycerone phosphate) from glycolysis is used by the cytosolic enzyme glycerol-3-phosphate dehydrogenase [NAD(+)] to synthesize sn-glycerol 3-phosphate. Second, the mitochondrial outer membrane enzyme glycerol-3-phosphate acyltransferase esterifies an acyl-group to the sn-1 position of sn-glycerol 3-phosphate to form 1-acyl-sn-glycerol 3-phosphate (lysophosphatidic acid or LPA). Third, the enzyme 1-acyl-sn-glycerol-3-phosphate acyltransferase converts LPA into phosphatidic acid (PA or 1,2-diacyl-sn-glycerol 3-phosphate) by esterifying an acyl-group to the sn-2 position of the glycerol backbone. PA is then transferred to the inner mitochondrial membrane to continue cardiolipin synthesis. Fourth, magnesium-dependent phosphatidate cytidylyltransferase catalyzes the conversion of PA into CDP-diacylglycerol. Fifth, CDP-diacylglycerol--glycerol-3-phosphate 3-phosphatidyltransferase synthesizes phosphatidylglycerophosphate (PGP). Sixth, phosphatidylglycerophosphatase and protein-tyrosine phosphatase dephosphorylates PGP to form phosphatidylglycerol (PG). Last, cardiolipin synthase catalyzes the synthesis of cardiolipin by transferring a phosphatidyl group from a second CDP-diacylglycerol to PG. It requires a divalent metal cation cofactor.

Reactions among these elements
1. Dihydroxyacetone phosphate + NADH => Glycerol 3-phosphate + NAD; enzyme: Glycerol-3-phosphate dehydrogenase [NAD(+)], cytoplasmic (GPD1)
2. Oleoyl-CoA + Glycerol 3-phosphate => Coenzyme A + LysoPA(18:1(9Z)/0:0); enzyme: Glycerol-3-phosphate acyltransferase (GPAM), glycerol-3-phosphate acyltransferase
3. LysoPA(18:1(9Z)/0:0) + Stearoyl-CoA => PA(18:1(9Z)/18:0) + Coenzyme A; enzyme: 1-Acyl-sn-glycerol-3-phosphate acyltransferase epsilon (AGPAT5)
4. Cytidine triphosphate + PA(18:1(9Z)/18:0) => Pyrophosphate + CDP-DG(18:1(9Z)/18:0); enzyme: Phosphatidate cytidylyltransferase 2 (CDS2)
5. CDP-DG(18:1(9Z)/18:0) + Glycerol 3-phosphate => PGP(18:1(9Z)/18:0) + Cytidine monophosphate; enzyme: CDP-diacylglycerol--glycerol-3-phosphate 3-phosphatidyltransferase, mitochondrial (PGS1)

Proteins
Glycerol-3-phosphate dehydrogenase [NAD(+)], cytoplasmic (GPD1, P21695); 1-Acyl-sn-glycerol-3-phosphate acyltransferase epsilon (AGPAT5, Q9NUQ2); Phosphatidate cytidylyltransferase 2 (CDS2, O95674); CDP-diacylglycerol--glycerol-3-phosphate 3-phosphatidyltransferase, mitochondrial (PGS1, Q32NB8); Phosphatidylglycerophosphatase and protein-tyrosine phosphatase 1 (PTPMT1, Q8WUK0); Cardiolipin synthase (CRLS1, Q9UJA2); Glycerol-3-phosphate acyltransferase

Genes in the diagram
GPAM

Metabolites
CDP-DG(16:0/18:0); CDP-DG(18:1(9Z)/18:0); Coenzyme A; Cytidine monophosphate; Cytidine triphosphate; Dihydroxyacetone phosphate; Glycerol 3-phosphate; Hydrogen Ion; LysoPA(18:1(9Z)/0:0); NAD; NADH; Oleoyl-CoA; PA(18:1(9Z)/18:0); PG(16:0/16:0); PGP(18:1(9Z)/18:0); Phosphate; Pyrophosphate; Stearoyl-CoA; Water

References
PMID 16678169, PMID 21173190, PMID 22409430, PMID 18238778, PMID 16460752, PMID 24549054, PMID 7772607, PMID 14702039, PMID 17974005